One subsystem of GCA_051201525.1 (dienerlab/2026_strain_course), a genome-scale metabolic model of an organism or community that the file does not name: 14 reactions and 1 gene.

1. citrate hydroxymutase, EC 4.2.1.3
   Citrate <=> Isocitrate  (cytosol)
   Genes: CP170812_1_2654

2. isocitrate hydro-lyase (cis-aconitate-forming), EC 4.2.1.3
   Isocitrate <=> H2O + cis-Aconitate  (cytosol)
   Genes: CP170812_1_2654

3. citrate hydro-lyase (cis-aconitate-forming), EC 4.2.1.3
   Citrate <=> H2O + cis-Aconitate  (cytosol)
   Genes: CP170812_1_2654

4. isocitrate hydro-lyase (cis-aconitate-forming), EC 4.2.1.3
   D-threo-Isocitric acid <=> H2O + cis-Aconitate  (cytosol)
   Genes: CP170812_1_2654

5. isocitrate hydro-lyase (cis-aconitate-forming), EC 4.2.1.3
   D-erythro-Isocitric acid <=> H2O + cis-Aconitate  (cytosol)
   Genes: CP170812_1_2654

6. citrate hydroxymutase, EC 4.2.1.3
   Citrate <=> D-threo-Isocitric acid  (cytosol)
   Genes: CP170812_1_2654

7. citrate hydroxymutase, EC 4.2.1.3
   Citrate <=> D-erythro-Isocitric acid  (cytosol)
   Genes: CP170812_1_2654

8. fumarate reductase, EC 1.3.5.1
   Fumarate + Menaquinol 8 => Succinate + Menaquinone 8  (cytosol)

9. fumarate reductase complex (i.e. FRD, involved in anaerobic respiration, repressed in aerobic respiration), EC 1.3.5.1
   Succinate + Ubiquinone-8 => Fumarate + Ubiquinol-8  (cytosol)

10. fumarate reductase, EC 1.3.5.1
   Fumarate + 2-Demethylmenaquinol 8 => Succinate + 2-Demethylmenaquinone 8  (cytosol)

11. Succinic dehydrogenase, EC 1.3.5.1
   Succinate + Ubiquinone-6 => Fumarate + Ubiquinol-6  (cytosol)

12. fumarate reductase, EC 1.3.5.1
   Fumarate + Menaquinol6 => Succinate + Menaquinone6  (cytosol)

13. succinate dehydrogenase (menaquinol 7:0 proton), EC 1.3.5.1
   Fumarate [cytosol] + mql7 [extracellular space] <=> Succinate [cytosol] + Menaquinone 7 [extracellular space]

14. succinate dehydrogenase (methylmenaquinol 7: 0proton), EC 1.3.5.1
   Fumarate [cytosol] + methymenaquinol 7 [extracellular space] => Succinate [cytosol] + methylmenaquinone 7 [extracellular space]

Subsystem: TCA cycle V (2-oxoglutarate synthase)